A KEGG organism pathway
Organism: Selenomonas sp. oral taxon 136 (Prokaryotes > Bacteria > other Bacillota > Selenomonas)
The steps and any description are KEGG's general ones. This genome's genes are matched to them by orthology.

Genes
* AXE86_07985: preprotein translocase subunit SecY [K03076]
* AXE86_02185: preprotein translocase subunit SecE [K03073]
* AXE86_09080: preprotein translocase subunit SecG [K03075]
* AXE86_10585: preprotein translocase subunit SecD [K03072]
* AXE86_10590: preprotein translocase subunit SecF [K03074]
* AXE86_10575: preprotein translocase subunit YajC [K03210]
* AXE86_05720: hypothetical protein [K03217]
* secA (AXE86_05310): preprotein translocase subunit SecA [K03070; EC 7.4.2.8]
* AXE86_01225: signal recognition particle [K03106; EC 3.6.5.4]
* ffs (AXE86_03905): signal recognition particle sRNA large type [K01983]
* AXE86_11420: signal recognition particle-docking protein FtsY [K03110]
* AXE86_07705: DNA replication protein DnaD [K03116]
* AXE86_07710: preprotein translocase subunit TatA [K03116]
* AXE86_07715: preprotein translocase subunit TatC [K03118]
* AXE86_08705: S26 family signal peptidase [K03100; EC 3.4.21.89]
* AXE86_02260: lipoprotein signal peptidase [K03101; EC 3.4.23.36]

The pathway described above: Protein export - Selenomonas sp. oral taxon 136
KEGG pathway selo03060
Class: Genetic Information Processing > Folding, sorting and degradation
